AGORA2 Streptococcus pneumoniae 7533 05: Heme synthesis
Organism: Streptococcus pneumoniae 7533 05
7 reactions and 2 genes.

1. Ferrochelatase, Cytosol (FCLTc)
   Fe2+ + Protoporphyrin → 2 H+ + Protoheme  (cytosol)
   Genes: CN20_RS08145
   MetaNetX MNXR70157

2. glutamate-1-semialdehyde aminotransferase (G1SAT), EC 5.4.3.8
   L-Glutamate 1-semialdehyde ⇌ 5-Amino-4-oxopentanoate  (cytosol)
   MetaNetX MNXR2422

3. Porphobilinogen Synthase (PPBNGS), EC 4.2.1.24
   2 5-Amino-4-oxopentanoate → 2 H2O + H+ + Porphobilinogen  (cytosol)
   Rhea 24067; KEGG R00036; MetaNetX MNXR103095

4. Hydroxymethylbilane Synthase (HMBS), EC 2.5.1.61, 4.3.1.8
   H2O + 4 Porphobilinogen → Hydroxymethylbilane + 4 Ammonium  (cytosol)
   Rhea 13188; KEGG R00084; MetaNetX MNXR100658

5. Uroporphyrinogen-Iii Synthase (UPP3S), EC 4.2.1.75
   Hydroxymethylbilane → H2O + Uroporphyrinogen III  (cytosol)
   KEGG R03165; MetaNetX MNXR105139

6. Uroporphyrinogen Decarboxylase (Uroporphyrinogen Iii) (UPPDC1), EC 4.1.1.37
   4 H+ + Uroporphyrinogen III → 4 CO2 + Coproporphyrinogen III  (cytosol)
   KEGG R03197; MetaNetX MNXR105140

7. Coproporphyrinogen Oxidase (O2 Required) (CPPPGO), EC 1.3.3.3
   Coproporphyrinogen III + 2 H+ + O2 → 2 CO2 + 2 H2O + Protoporphyrinogen IX  (cytosol)
   Genes: CN20_RS09660
   Rhea 18260; KEGG R03220; MetaNetX MNXR96880

Genes: CN20_RS09660, CN20_RS08145